# Chlorocyclohexane and chlorobenzene degradation - Escherichia coli O104:H4 2011C-3493 (EAEC)
KEGG pathway esl00361
Organism: Escherichia coli O104:H4 2011C-3493 (EAEC) (Prokaryotes > Bacteria > Enterobacteria > Escherichia)
The steps and any description are KEGG's general ones. This genome's genes are matched to them by orthology.
Class: Metabolism > Xenobiotics biodegradation and metabolism

[Reactions]
2,5-Dichloro-carboxymethylenebut-2-en-4-olide => 2,5-Dichloro-4-oxohex-2-enedioate. 2,5-Dichloro-carboxymethylenebut-2-en-4-olide + H2O <=> 2,5-Dichloro-4-oxohex-2-enedioate (R06835, EC 3.1.1.45). Catalysed by carboxymethylenebutenolidase: O3K_03920, O3K_24705.
cis-2-Chloro-4-carboxymethylenebut-2-en-1,4-olide => 2-Chloromaleylacetate. cis-2-Chloro-4-carboxymethylenebut-2-en-1,4-olide + H2O <=> 2-Chloromaleylacetate (R05511, EC 3.1.1.45). Catalysed by carboxymethylenebutenolidase: O3K_03920, O3K_24705.
trans-4-Carboxymethylenebut-2-en-4-olide => 2-Maleylacetate. trans-4-Carboxymethylenebut-2-en-4-olide + H2O <=> 2-Maleylacetate (R06838, EC 3.1.1.45). Catalysed by carboxymethylenebutenolidase: O3K_03920, O3K_24705.
cis-4-Carboxymethylenebut-2-en-4-olide => 2-Maleylacetate. cis-4-Carboxymethylenebut-2-en-4-olide + H2O <=> 2-Maleylacetate (R03893, EC 3.1.1.45). Catalysed by carboxymethylenebutenolidase: O3K_03920, O3K_24705.
Protoanemonin => cis-Acetylacrylate. Protoanemonin + H2O <=> cis-Acetylacrylate (R05510, EC 3.1.1.45). Catalysed by carboxymethylenebutenolidase: O3K_03920, O3K_24705.
2,3,5-Trichlorodienelactone => 2,3,5-Trichloromaleylacetate. 2,3,5-Trichlorodienelactone + H2O <=> 2,3,5-Trichloromaleylacetate (R09136, EC 3.1.1.45). Catalysed by carboxymethylenebutenolidase: O3K_03920, O3K_24705.
